Aromatic Compounds Degradation, B Ketoadipate pathway in Streptomyces alni CGMCC 4 3510
Subsystem of EMBL GEMs Streptomyces alni CGMCC 4 3510, a genome-scale metabolic model of Streptomyces alni CGMCC 4 3510. It holds 5 reactions and 3 genes.
The model file names no subsystems; reactions are grouped by the subsystem or pathway that their identifiers have in BiGG, VMH, KEGG or MetaCyc, so a group may be only a fragment of its pathway.

1. Protocatechuate 3 4 dioxygenase, EC 1.13.11.3
   O2 + 3,4-Dihydroxybenzoate => 2 H+ + Cis,cis-Butadiene-1,2,4-tricarboxylate  (cytosol)

2. MUCCY kt, EC 5.5.1.2
   H+ + Cis,cis-Butadiene-1,2,4-tricarboxylate => 4-Carboxymuconolactone  (cytosol)
   Genes: WP_093715128.1

3. 4CMLCL kt, EC 4.1.1.44
   H+ + 4-Carboxymuconolactone => CO2 + 5-Oxo-4,5-dihydrofuran-2-acetate  (cytosol)
   Genes: WP_093715342.1

4. 3-oxoadipate enol-lactone hydrolase, EC 3.1.1.24
   H2O + 5-Oxo-4,5-dihydrofuran-2-acetate => H+ + 3-Oxoadipate  (cytosol)
   Genes: WP_093711293.1 or WP_093715342.1

5. 3-oxoadipate CoA-transferase, EC 2.8.3.6
   Succinyl-CoA + 3-Oxoadipate => 3-Oxoadipyl-CoA + Succinate  (cytosol)